Biosynthesis of vancomycin group antibiotics in Bacillus cereus (strain AH820)
Subsystem of Path2Models BMID000000140499, a genome-scale metabolic model of Bacillus cereus (strain AH820). It holds 1 reaction and 2 genes.
The model assigns no subsystems; reactions are grouped by the KEGG pathway of their KEGG reaction, so a group may be only a fragment of its pathway. Arrows are two-way because the pipeline did not curate directions.

reaction | equation | compartment | EC | gene rule | PMID
dTDPglucose 4,6-hydro-lyase | H2O + dTDP-4-dehydro-6-deoxy-alpha-D-glucose ⇌ dTDP-alpha-D-glucose | intracellular | 4.2.1.46 | BCAH820_1298 or MetaCyc_GHSL_1309_MONOMER | -